blankName (saracardoso/Metabolic_Models): Transport reactions (part 21 of 21)
Organism: Homo sapiens
4034 reactions and 586 genes.

3905. Transport of 2-Linoleoylglycerophosphoethanolamine, Vescicular, EC 3.6.3.44, 3.6.3.1
   2-Linoleoylglycerophosphoethanolamine [extracellular] => 2-Linoleoylglycerophosphoethanolamine [cytosol]
   Evidence: PMID 10856719

3906. Transport of 1-Arachidonoyl-Sn-Glycero-3-Phosphoethanolamine, EC 3.6.3.1
   ATP [cytosol] + H2O [cytosol] + 1-Arachidonoyl-Sn-Glycero-3-Phosphoethanolamine [cytosol] => ADP [cytosol] + H+ [cytosol] + Pi [cytosol] + 1-Arachidonoyl-Sn-Glycero-3-Phosphoethanolamine [extracellular]
   Genes: ATP11A or ATP11C
   Evidence: PMID 25947375

3907. Transport of 1-Arachidonoyl-Sn-Glycero-3-Phosphoethanolamine, Vescicular, EC 3.6.3.44, 3.6.3.1
   1-Arachidonoyl-Sn-Glycero-3-Phosphoethanolamine [extracellular] => 1-Arachidonoyl-Sn-Glycero-3-Phosphoethanolamine [cytosol]
   Evidence: PMID 10856719

3908. Transport of 1-Dihomo-Linolenoylglycerophosphoethanolamine (20:3, Delta 8, 11, 14), EC 3.6.3.1
   ATP [cytosol] + H2O [cytosol] + 1-Dihomo-Linolenoylglycerophosphoethanolamine (20:3, Delta 8, 11, 14) [cytosol] => ADP [cytosol] + H+ [cytosol] + Pi [cytosol] + 1-Dihomo-Linolenoylglycerophosphoethanolamine (20:3, Delta 8, 11, 14) [extracellular]
   Genes: ATP11A or ATP11C
   Evidence: PMID 25947375

3909. Transport of 1-Dihomo-Linolenoylglycerophosphoethanolamine (20:3, Delta 8, 11, 14), Vescicular, EC 3.6.3.44, 3.6.3.1
   1-Dihomo-Linolenoylglycerophosphoethanolamine (20:3, Delta 8, 11, 14) [extracellular] => 1-Dihomo-Linolenoylglycerophosphoethanolamine (20:3, Delta 8, 11, 14) [cytosol]
   Evidence: PMID 10856719

3910. Transport of 1-Linoleoylglycerophosphoethanolamine (Delta 9, 12), EC 3.6.3.1
   ATP [cytosol] + H2O [cytosol] + 1-Linoleoylglycerophosphoethanolamine (Delta 9,12) [cytosol] => ADP [cytosol] + H+ [cytosol] + Pi [cytosol] + 1-Linoleoylglycerophosphoethanolamine (Delta 9,12) [extracellular]
   Genes: ATP11A or ATP11C
   Evidence: PMID 25947375

3911. Transport of 1-Linoleoylglycerophosphoethanolamine (Delta 9, 12), Vescicular, EC 3.6.3.44, 3.6.3.1
   1-Linoleoylglycerophosphoethanolamine (Delta 9,12) [extracellular] => 1-Linoleoylglycerophosphoethanolamine (Delta 9,12) [cytosol]
   Evidence: PMID 10856719

3912. Transport of 1-Palmitoylglycerophosphoethanolamine, EC 3.6.3.1
   ATP [cytosol] + H2O [cytosol] + 1-Palmitoylglycerophosphoethanolamine [cytosol] => ADP [cytosol] + H+ [cytosol] + Pi [cytosol] + 1-Palmitoylglycerophosphoethanolamine [extracellular]
   Genes: ATP11A or ATP11C
   Evidence: PMID 25947375

3913. Transport of 1-Palmitoylglycerophosphoethanolamine, Vescicular, EC 3.6.3.1
   1-Palmitoylglycerophosphoethanolamine [extracellular] => 1-Palmitoylglycerophosphoethanolamine [cytosol]
   Evidence: PMID 10856719

3914. Transport of 1-Oleoylglycerophosphoethanolamine (Delta 9), EC 3.6.3.1
   ATP [cytosol] + H2O [cytosol] + 1-Oleoylglycerophosphoethanolamine (Delta 9) [cytosol] => ADP [cytosol] + H+ [cytosol] + Pi [cytosol] + 1-Oleoylglycerophosphoethanolamine (Delta 9) [extracellular]
   Genes: ATP11A or ATP11C
   Evidence: PMID 25947375

3915. Transport of 1-Oleoylglycerophosphoethanolamine (Delta 9), Vescicular, EC 3.6.3.1
   1-Oleoylglycerophosphoethanolamine (Delta 9) [extracellular] => 1-Oleoylglycerophosphoethanolamine (Delta 9) [cytosol]
   Evidence: PMID 10856719

3916. Transport of 1-Palmitoylglycerophosphocholine, EC 3.6.3.44, 3.6.3.1
   ATP [cytosol] + H2O [cytosol] + 1-Palmitoylglycerophosphocholine [cytosol] => ADP [cytosol] + H+ [cytosol] + Pi [cytosol] + 1-Palmitoylglycerophosphocholine [extracellular]
   Genes: ABCB4 or ATP8B1 or ATP8B2 or ABCA1 or ATP10A
   Evidence: PMID 9070263, 11355874, 25947375 Closed in the default model.

3917. Transport of 1-Palmitoylglycerophosphocholine, Vescicular, EC 3.6.3.44, 3.6.3.1
   1-Palmitoylglycerophosphocholine [extracellular] => 1-Palmitoylglycerophosphocholine [cytosol]
   Evidence: PMID 10856719 Closed in the default model.

3918. Transport of 1-Stearoylglycerophosphoethanolamine, EC 3.6.3.1
   ATP [cytosol] + H2O [cytosol] + 1-Stearoylglycerophosphoethanolamine [cytosol] => ADP [cytosol] + H+ [cytosol] + Pi [cytosol] + 1-Stearoylglycerophosphoethanolamine [extracellular]
   Genes: ATP11A or ATP11C
   Evidence: PMID 25947375

3919. Transport of 1-Stearoylglycerophosphoethanolamine, Vescicular, EC 3.6.3.1
   1-Stearoylglycerophosphoethanolamine [extracellular] => 1-Stearoylglycerophosphoethanolamine [cytosol]
   Evidence: PMID 10856719

3920. Transport of Sphingomyelin (D18:0/24:1)
   Sm (D18:0/24:1), Sphingomyelin [cytosol] => Sm (D18:0/24:1), Sphingomyelin [extracellular] Closed in the default model.

3921. Transport of Sphingomyelin (D18:0/24:1) Vescicular Transport, EC 3.6.3.1
   Sm (D18:0/24:1), Sphingomyelin [extracellular] => Sm (D18:0/24:1), Sphingomyelin [cytosol]
   Evidence: PMID 11581500, 10856719

3922. Transport of Sphingomyelin (D18:0/24:1), Active Transport, EC 3.6.3.44
   ATP [cytosol] + H2O [cytosol] + Sm (D18:0/24:1), Sphingomyelin [cytosol] => ADP [cytosol] + H+ [cytosol] + Pi [cytosol] + Sm (D18:0/24:1), Sphingomyelin [extracellular]
   Genes: ABCB1 or ABCC1

3923. Transport of Sphingomyelin (D18:1/14:0)
   Sm (D18:1/14:0), Sphingomyelin [cytosol] => Sm (D18:1/14:0), Sphingomyelin [extracellular] Closed in the default model.

3924. Transport of Sphingomyelin (D18:1/14:0), Vescicular Transport, EC 3.6.3.1
   Sm (D18:1/14:0), Sphingomyelin [extracellular] => Sm (D18:1/14:0), Sphingomyelin [cytosol]
   Evidence: PMID 11581500, 10856719

3925. Transport of Sphingomyelin (D18:1/14:0), Active Transport, EC 3.6.3.44
   ATP [cytosol] + H2O [cytosol] + Sm (D18:1/14:0), Sphingomyelin [cytosol] => ADP [cytosol] + H+ [cytosol] + Pi [cytosol] + Sm (D18:1/14:0), Sphingomyelin [extracellular]
   Genes: ABCB1 or ABCC1

3926. Transport of Sphingomyelin (D18:1/15:0)
   Sm (D18:1/15:0), Sphingomyelin [cytosol] => Sm (D18:1/15:0), Sphingomyelin [extracellular] Closed in the default model.

3927. Transport of Sphingomyelin (D18:1/15:0), Vescicular Transport, EC 3.6.3.1
   Sm (D18:1/15:0), Sphingomyelin [extracellular] => Sm (D18:1/15:0), Sphingomyelin [cytosol]
   Evidence: PMID 11581500, 10856719

3928. Transport of Sphingomyelin (D18:1/15:0), Active Transport, EC 3.6.3.44
   ATP [cytosol] + H2O [cytosol] + Sm (D18:1/15:0), Sphingomyelin [cytosol] => ADP [cytosol] + H+ [cytosol] + Pi [cytosol] + Sm (D18:1/15:0), Sphingomyelin [extracellular]
   Genes: ABCB1 or ABCC1

3929. Transport of Sphingomyelin (D18:1/16:0)
   Sm (D18:1/16:0), Sphingomyelin [cytosol] => Sm (D18:1/16:0), Sphingomyelin [extracellular] Closed in the default model.

3930. Transport of Sphingomyelin (D18:1/16:0), Vescicular Transport, EC 3.6.3.1
   Sm (D18:1/16:0), Sphingomyelin [extracellular] => Sm (D18:1/16:0), Sphingomyelin [cytosol]
   Evidence: PMID 11581500, 10856719

3931. Transport of Sphingomyelin (D18:1/16:0), Active Transport, EC 3.6.3.44
   ATP [cytosol] + H2O [cytosol] + Sm (D18:1/16:0), Sphingomyelin [cytosol] => ADP [cytosol] + H+ [cytosol] + Pi [cytosol] + Sm (D18:1/16:0), Sphingomyelin [extracellular]
   Genes: ABCB1 or ABCC1

3932. Transport of Sphingomyelin (D18:1/16:1)
   Sm (D18:1/16:1), Sphingomyelin [cytosol] => Sm (D18:1/16:1), Sphingomyelin [extracellular] Closed in the default model.

3933. Transport of Sphingomyelin (D18:1/16:1), Vescicular Transport, EC 3.6.3.1
   Sm (D18:1/16:1), Sphingomyelin [extracellular] => Sm (D18:1/16:1), Sphingomyelin [cytosol]
   Evidence: PMID 11581500, 10856719

3934. Transport of Sphingomyelin (D18:1/16:1), Active Transport, EC 3.6.3.44
   ATP [cytosol] + H2O [cytosol] + Sm (D18:1/16:1), Sphingomyelin [cytosol] => ADP [cytosol] + H+ [cytosol] + Pi [cytosol] + Sm (D18:1/16:1), Sphingomyelin [extracellular]
   Genes: ABCB1 or ABCC1

3935. Transport of Sphingomyelin (D18:1/17:0), EC 2.3.1.13
   Sm (D18:1/17:0), Sphingomyelin [cytosol] => Sm (D18:1/17:0), Sphingomyelin [extracellular] Closed in the default model.

3936. Transport of Sphingomyelin (D18:1/17:0), Vescicular, EC 3.6.3.1
   Sm (D18:1/17:0), Sphingomyelin [extracellular] => Sm (D18:1/17:0), Sphingomyelin [cytosol]
   Evidence: PMID 11581500, 10856719

3937. Transport of Sphingomyelin (D18:1/17:0), Active, EC 3.6.3.44
   ATP [cytosol] + H2O [cytosol] + Sm (D18:1/17:0), Sphingomyelin [cytosol] => ADP [cytosol] + H+ [cytosol] + Pi [cytosol] + Sm (D18:1/17:0), Sphingomyelin [extracellular]
   Genes: ABCB1 or ABCC1

3938. Transport of Sphingomyelin (D18:1/18:0)
   Sm (D18:1/18:0), Sphingomyelin [cytosol] => Sm (D18:1/18:0), Sphingomyelin [extracellular] Closed in the default model.

3939. Transport of Sphingomyelin (D18:1/18:0), Vescicular
   Sm (D18:1/18:0), Sphingomyelin [extracellular] => Sm (D18:1/18:0), Sphingomyelin [cytosol]
   Evidence: PMID 11581500, 10856719

3940. Transport of Sphingomyelin (D18:1/18:0), Active, EC 3.6.3.44
   ATP [cytosol] + H2O [cytosol] + Sm (D18:1/18:0), Sphingomyelin [cytosol] => ADP [cytosol] + H+ [cytosol] + Pi [cytosol] + Sm (D18:1/18:0), Sphingomyelin [extracellular]
   Genes: ABCB1 or ABCC1

3941. Transport of Sphingomyelin (D18:1/18:1)
   Sm (D18:1/18:1), Sphingomyelin [cytosol] => Sm (D18:1/18:1), Sphingomyelin [extracellular] Closed in the default model.

3942. Transport of Sphingomyelin (D18:1/18:1), Vescicular
   Sm (D18:1/18:1), Sphingomyelin [extracellular] => Sm (D18:1/18:1), Sphingomyelin [cytosol]
   Evidence: PMID 11581500, 10856719

3943. Transport of Sphingomyelin (D18:1/18:1), Active, EC 3.6.3.44
   ATP [cytosol] + H2O [cytosol] + Sm (D18:1/18:1), Sphingomyelin [cytosol] => ADP [cytosol] + H+ [cytosol] + Pi [cytosol] + Sm (D18:1/18:1), Sphingomyelin [extracellular]
   Genes: ABCB1 or ABCC1

3944. Transport of Sphingomyelin (D18:1/20:0)
   Sm (D18:1/20:0), Sphingomyelin [cytosol] => Sm (D18:1/20:0), Sphingomyelin [extracellular] Closed in the default model.

3945. Transport of Sphingomyelin (D18:1/20:0), Vescicular
   Sm (D18:1/20:0), Sphingomyelin [extracellular] => Sm (D18:1/20:0), Sphingomyelin [cytosol]
   Evidence: PMID 11581500, 10856719

3946. Transport of Sphingomyelin (D18:1/20:0), Active, EC 3.6.3.44
   ATP [cytosol] + H2O [cytosol] + Sm (D18:1/20:0), Sphingomyelin [cytosol] => ADP [cytosol] + H+ [cytosol] + Pi [cytosol] + Sm (D18:1/20:0), Sphingomyelin [extracellular]
   Genes: ABCB1 or ABCC1

3947. Transport of Sphingomyelin (D18:1/20:1)
   Sm (D18:1/20:1), Sphingomyelin [cytosol] => Sm (D18:1/20:1), Sphingomyelin [extracellular] Closed in the default model.

3948. Transport of Sphingomyelin (D18:1/20:1), Vescicular
   Sm (D18:1/20:1), Sphingomyelin [extracellular] => Sm (D18:1/20:1), Sphingomyelin [cytosol]
   Evidence: PMID 11581500, 10856719

3949. Transport of Sphingomyelin (D18:1/20:1), Active, EC 3.6.3.44
   ATP [cytosol] + H2O [cytosol] + Sm (D18:1/20:1), Sphingomyelin [cytosol] => ADP [cytosol] + H+ [cytosol] + Pi [cytosol] + Sm (D18:1/20:1), Sphingomyelin [extracellular]
   Genes: ABCB1 or ABCC1

3950. Transport of Sphingomyelin (D18:1/21:0)
   Sm (D18:1/21:0), Sphingomyelin [cytosol] => Sm (D18:1/21:0), Sphingomyelin [extracellular] Closed in the default model.

3951. Transport of Sphingomyelin (D18:1/21:0), Vescicular
   Sm (D18:1/21:0), Sphingomyelin [extracellular] => Sm (D18:1/21:0), Sphingomyelin [cytosol]
   Evidence: PMID 11581500, 10856719

3952. Transport of Sphingomyelin (D18:1/21:0), Active, EC 3.6.3.44
   ATP [cytosol] + H2O [cytosol] + Sm (D18:1/21:0), Sphingomyelin [cytosol] => ADP [cytosol] + H+ [cytosol] + Pi [cytosol] + Sm (D18:1/21:0), Sphingomyelin [extracellular]
   Genes: ABCB1 or ABCC1

3953. Transport of Sphingomyelin (D18:1/22:0)
   Sm (D18:1/22:0), Sphingomyelin [cytosol] => Sm (D18:1/22:0), Sphingomyelin [extracellular] Closed in the default model.

3954. Transport of Sphingomyelin (D18:1/22:0), Vescicular Transport
   Sm (D18:1/22:0), Sphingomyelin [extracellular] => Sm (D18:1/22:0), Sphingomyelin [cytosol]
   Evidence: PMID 11581500, 10856719

3955. Transport of Sphingomyelin (D18:1/22:0), Active Transport, EC 3.6.3.44
   ATP [cytosol] + H2O [cytosol] + Sm (D18:1/22:0), Sphingomyelin [cytosol] => ADP [cytosol] + H+ [cytosol] + Pi [cytosol] + Sm (D18:1/22:0), Sphingomyelin [extracellular]
   Genes: ABCB1 or ABCC1

3956. Transport of Sphingomyelin (D18:1/22:1), EC 2.3.1.13
   Sm (D18:1/22:1), Sphingomyelin [cytosol] => Sm (D18:1/22:1), Sphingomyelin [extracellular] Closed in the default model.

3957. Transport of Sphingomyelin (D18:1/22:1), Vescicular
   Sm (D18:1/22:1), Sphingomyelin [extracellular] => Sm (D18:1/22:1), Sphingomyelin [cytosol]
   Evidence: PMID 11581500, 10856719

3958. Transport of Sphingomyelin (D18:1/22:1), Active, EC 3.6.3.44
   ATP [cytosol] + H2O [cytosol] + Sm (D18:1/22:1), Sphingomyelin [cytosol] => ADP [cytosol] + H+ [cytosol] + Pi [cytosol] + Sm (D18:1/22:1), Sphingomyelin [extracellular]
   Genes: ABCB1 or ABCC1

3959. Transport of Sphingomyelin (D18:1/23:0)
   Sm (D18:1/23:0), Sphingomyelin [cytosol] => Sm (D18:1/23:0), Sphingomyelin [extracellular] Closed in the default model.

3960. Transport of Sphingomyelin (D18:1/23:0), Vescicular
   Sm (D18:1/23:0), Sphingomyelin [extracellular] => Sm (D18:1/23:0), Sphingomyelin [cytosol]
   Evidence: PMID 11581500, 10856719

3961. Transport of Sphingomyelin (D18:1/23:0), Active, EC 3.6.3.44
   ATP [cytosol] + H2O [cytosol] + Sm (D18:1/23:0), Sphingomyelin [cytosol] => ADP [cytosol] + H+ [cytosol] + Pi [cytosol] + Sm (D18:1/23:0), Sphingomyelin [extracellular]
   Genes: ABCB1 or ABCC1

3962. Transport of Sphingomyelin (D18:0/24:0)
   Sm (D18:0/24:0), Sphingomyelin [cytosol] => Sm (D18:0/24:0), Sphingomyelin [extracellular] Closed in the default model.

3963. Transport of Sphingomyelin (D18:0/24:0), Vescicular Transport
   Sm (D18:0/24:0), Sphingomyelin [extracellular] => Sm (D18:0/24:0), Sphingomyelin [cytosol]
   Evidence: PMID 11581500, 10856719

3964. Transport of Sphingomyelin (D18:0/24:0), Active Transport, EC 3.6.3.44
   ATP [cytosol] + H2O [cytosol] + Sm (D18:0/24:0), Sphingomyelin [cytosol] => ADP [cytosol] + H+ [cytosol] + Pi [cytosol] + Sm (D18:0/24:0), Sphingomyelin [extracellular]
   Genes: ABCB1 or ABCC1

3965. Transport of Sphingomyelin (D18:0/25:0)
   Sm (D18:0/25:0), Sphingomyelin [cytosol] => Sm (D18:0/25:0), Sphingomyelin [extracellular] Closed in the default model.

3966. Transport of Sphingomyelin (D18:0/25:0), Vescicular Transport
   Sm (D18:0/25:0), Sphingomyelin [extracellular] => Sm (D18:0/25:0), Sphingomyelin [cytosol]
   Evidence: PMID 11581500, 10856719

3967. Transport of Sphingomyelin (D18:0/25:0), Active Transport, EC 3.6.3.44
   ATP [cytosol] + H2O [cytosol] + Sm (D18:0/25:0), Sphingomyelin [cytosol] => ADP [cytosol] + H+ [cytosol] + Pi [cytosol] + Sm (D18:0/25:0), Sphingomyelin [extracellular]
   Genes: ABCB1 or ABCC1

3968. Transport of 2-Hydroxy-Isocaproate, Extracellular, Uptake, EC 3.6.3.44
   2-Hydroxy-Isocaproate [extracellular] => 2-Hydroxy-Isocaproate [cytosol] Closed in the default model.

3969. Transport of 2-Hydroxy-Isocaproate, Extracellular, Secretion
   2-Hydroxy-Isocaproate [cytosol] => 2-Hydroxy-Isocaproate [extracellular] Closed in the default model.

3970. Facilitated Diffusion via Aquaporin into Extracellular Space, EC 3.6.3.44
   methylamine [cytosol] <=> methylamine [extracellular]
   Genes: AQP8
   Evidence: PMID 15948717

3971. Transport via Proton Antiport (Ammonium Transporter Rh Type C Or Type B) into Extracellular Space
   H+ [cytosol] + methylamine [extracellular] => H+ [extracellular] + methylamine [cytosol]
   Genes: RHBG or RHCG Closed in the default model.

3972. Uptake via Octn2 Transporter into Extracellular Space
   Na+ [extracellular] + hexadecenoylcarnitine(9) [extracellular] => hexadecenoylcarnitine(9) [cytosol] + Na+ [cytosol]
   Genes: SLC1A5 or SLC22A5
   Evidence: PMID 9685390, 11306651 Closed in the default model.

3973. Passive Diffusion into Extracellular Space
   hexadecenoylcarnitine(9) [cytosol] <=> hexadecenoylcarnitine(9) [extracellular]
   Evidence: PMID 26037250

3974. Transport As Vitamin D
   calcitriol [extracellular] => calcitriol [cytosol]
   Genes: NPC1L1 or SCARB1 or CD36

3975. Assumed Passive Diffusion into Extracellular Space
   calcitriol [cytosol] => calcitriol [extracellular] Closed in the default model.

3976. Transport of Apo B, Extracellular
   apoB100 [cytosol] => apoB100 [extracellular] Closed in the default model.

3977. Transport of Apo B, Extracellular
   apoB100 [extracellular] => apoB100 [cytosol] Closed in the default model.

3978. Transport of Apo C1, Extracellular
   apoC1 [cytosol] => apoC1 [extracellular]

3979. Transport of Apo C1, Extracellular
   apoC1 [extracellular] => apoC1 [cytosol] Closed in the default model.

3980. Transport of Apo C2, Extracellular
   apoC2 [cytosol] => apoC2 [extracellular] Closed in the default model.

3981. Transport of Apo C2, Extracellular
   apoC2 [extracellular] => apoC2 [cytosol] Closed in the default model.

3982. Transport of Apo C3, Extracellular
   apoC3 [cytosol] => apoC3 [extracellular] Closed in the default model.

3983. Transport of Apo C3, Extracellular
   apoC3 [extracellular] => apoC3 [cytosol] Closed in the default model.

3984. Transport of Apo E, Extracellular
   apoE [cytosol] => apoE [extracellular]

3985. Transport of Apo E, Extracellular
   apoE [extracellular] => apoE [cytosol] Closed in the default model.

3986. 12-Dehydrocholic acid ABC bile acid transporter
   ATP [cytosol] + H2O [cytosol] + 12-Dehydrocholic acid; 12-Oxodeoxycholic acid; 12oxo-3alpha,7alpha-Dihydroxy-5beta-cholan-24-oic acid [cytosol] => ADP [cytosol] + H+ [cytosol] + Pi [cytosol] + 12-Dehydrocholic acid; 12-Oxodeoxycholic acid; 12oxo-3alpha,7alpha-Dihydroxy-5beta-cholan-24-oic acid [extracellular]
   Genes: ABCC2 or ABCB11 or ABCC3 or ABCC4
   Evidence: PMID 25210150, 26579438, 23506869 Closed in the default model.

3987. 12-Dehydrocholic acid transport via bicarbonate countertransport
   HCO3- [cytosol] + 12-Dehydrocholic acid; 12-Oxodeoxycholic acid; 12oxo-3alpha,7alpha-Dihydroxy-5beta-cholan-24-oic acid [extracellular] => HCO3- [extracellular] + 12-Dehydrocholic acid; 12-Oxodeoxycholic acid; 12oxo-3alpha,7alpha-Dihydroxy-5beta-cholan-24-oic acid [cytosol]
   Genes: SLCO1B3 or SLCO1B1 or SLC51A or SLC51B
   Evidence: PMID 25210150, 26579438 Closed in the default model.

3988. 12-Dehydrocholic acid transport via sodium cotransport
   2 Na+ [extracellular] + 12-Dehydrocholic acid; 12-Oxodeoxycholic acid; 12oxo-3alpha,7alpha-Dihydroxy-5beta-cholan-24-oic acid [extracellular] => 2 Na+ [cytosol] + 12-Dehydrocholic acid; 12-Oxodeoxycholic acid; 12oxo-3alpha,7alpha-Dihydroxy-5beta-cholan-24-oic acid [cytosol]
   Genes: SLC10A1 or SLC10A2
   Evidence: PMID 25210150, 26579438 Closed in the default model.

3989. 3-Dehydrochenodeoxycholic acid ABC bile acid transporter
   ATP [cytosol] + H2O [cytosol] + 3-Dehydrochenodeoxychollyc acid; 7oxo-3alpha-hydroxy-5beta-cholan-24-oic acid [cytosol] => ADP [cytosol] + H+ [cytosol] + Pi [cytosol] + 3-Dehydrochenodeoxychollyc acid; 7oxo-3alpha-hydroxy-5beta-cholan-24-oic acid [extracellular]
   Genes: ABCC2 or ABCB11 or ABCC3 or ABCC4
   Evidence: PMID 25210150, 26579438, 23506869 Closed in the default model.

3990. 3-Dehydrochenodeoxycholic acid transport via bicarbonate countertransport
   HCO3- [cytosol] + 3-Dehydrochenodeoxychollyc acid; 7oxo-3alpha-hydroxy-5beta-cholan-24-oic acid [extracellular] => HCO3- [extracellular] + 3-Dehydrochenodeoxychollyc acid; 7oxo-3alpha-hydroxy-5beta-cholan-24-oic acid [cytosol]
   Genes: SLCO1B3 or SLCO1B1 or SLC51A or SLC51B
   Evidence: PMID 25210150, 26579438 Closed in the default model.

3991. 3-Dehydrochenodeoxycholic acid transport via sodium cotransport
   2 Na+ [extracellular] + 3-Dehydrochenodeoxychollyc acid; 7oxo-3alpha-hydroxy-5beta-cholan-24-oic acid [extracellular] => 2 Na+ [cytosol] + 3-Dehydrochenodeoxychollyc acid; 7oxo-3alpha-hydroxy-5beta-cholan-24-oic acid [cytosol]
   Genes: SLC10A1 or SLC10A2
   Evidence: PMID 25210150, 26579438 Closed in the default model.

3992. 3-Dehydrocholic acid  ABC bile acid transporter
   ATP [cytosol] + H2O [cytosol] + 3-Dehydrocholic acid; 3oxo-7alpha,12alpha-Dihydroxy-5beta-cholan-24-oic acid [cytosol] => ADP [cytosol] + H+ [cytosol] + Pi [cytosol] + 3-Dehydrocholic acid; 3oxo-7alpha,12alpha-Dihydroxy-5beta-cholan-24-oic acid [extracellular]
   Genes: ABCC2 or ABCB11 or ABCC3 or ABCC4
   Evidence: PMID 25210150, 26579438, 23506869 Closed in the default model.

3993. 3-Dehydrocholic acid  transport via bicarbonate countertransport
   HCO3- [cytosol] + 3-Dehydrocholic acid; 3oxo-7alpha,12alpha-Dihydroxy-5beta-cholan-24-oic acid [extracellular] => HCO3- [extracellular] + 3-Dehydrocholic acid; 3oxo-7alpha,12alpha-Dihydroxy-5beta-cholan-24-oic acid [cytosol]
   Genes: SLCO1B3 or SLCO1B1 or SLC51A or SLC51B
   Evidence: PMID 25210150, 26579438 Closed in the default model.

3994. 3-Dehydrocholic acid  transport via sodium cotransport
   2 Na+ [extracellular] + 3-Dehydrocholic acid; 3oxo-7alpha,12alpha-Dihydroxy-5beta-cholan-24-oic acid [extracellular] => 2 Na+ [cytosol] + 3-Dehydrocholic acid; 3oxo-7alpha,12alpha-Dihydroxy-5beta-cholan-24-oic acid [cytosol]
   Genes: SLC10A1 or SLC10A2
   Evidence: PMID 25210150, 26579438 Closed in the default model.

3995. 3-dehydro-deoxycholic acid ABC bile acid transporter
   ATP [cytosol] + H2O [cytosol] + 3-dehydro-Deoxycholate [cytosol] => ADP [cytosol] + H+ [cytosol] + Pi [cytosol] + 3-dehydro-Deoxycholate [extracellular]
   Genes: ABCC2 or ABCB11 or ABCC3
   Evidence: PMID 25210150, 26579438 Closed in the default model.

3996. 3-dehydro-deoxycholic acid transport via bicarbonate countertransport
   HCO3- [cytosol] + 3-dehydro-Deoxycholate [extracellular] => HCO3- [extracellular] + 3-dehydro-Deoxycholate [cytosol]
   Genes: SLCO1B3 or SLCO1B1 or SLC51A or SLC51B
   Evidence: PMID 25210150, 26579438 Closed in the default model.

3997. 3-dehydro-deoxycholic acid transport via sodium cotransport
   2 Na+ [extracellular] + 3-dehydro-Deoxycholate [extracellular] => 2 Na+ [cytosol] + 3-dehydro-Deoxycholate [cytosol]
   Genes: SLC10A1 or SLC10A2
   Evidence: PMID 25210150, 26579438 Closed in the default model.

3998. 3-dehydro-lithocholic acid ABC bile acid transporter
   ATP [cytosol] + H2O [cytosol] + 3-dehydro-Lithocholate [cytosol] => ADP [cytosol] + H+ [cytosol] + Pi [cytosol] + 3-dehydro-Lithocholate [extracellular]
   Genes: ABCC2 or ABCB11 or ABCC3
   Evidence: PMID 25210150, 26579438 Closed in the default model.

3999. 3-dehydro-lithocholic acid transport via bicarbonate countertransport
   HCO3- [cytosol] + 3-dehydro-Lithocholate [extracellular] => HCO3- [extracellular] + 3-dehydro-Lithocholate [cytosol]
   Genes: SLCO1B3 or SLCO1B1 or SLC51A or SLC51B
   Evidence: PMID 25210150, 26579438 Closed in the default model.

4000. 3-dehydro-lithocholic acid transport via sodium cotransport
   2 Na+ [extracellular] + 3-dehydro-Lithocholate [extracellular] => 2 Na+ [cytosol] + 3-dehydro-Lithocholate [cytosol]
   Genes: SLC10A1 or SLC10A2
   Evidence: PMID 25210150, 26579438 Closed in the default model.

4001. 7-Dehydrochenodeoxycholic acid ABC bile acid transporter
   ATP [cytosol] + H2O [cytosol] + 7-Dehydrochenodeoxycholic acid; 7oxo-3alpha-hydroxy-5beta-cholan-24-oic acid [cytosol] => ADP [cytosol] + H+ [cytosol] + Pi [cytosol] + 7-Dehydrochenodeoxycholic acid; 7oxo-3alpha-hydroxy-5beta-cholan-24-oic acid [extracellular]
   Genes: ABCC2 or ABCB11 or ABCC3 or ABCC4
   Evidence: PMID 25210150, 26579438, 23506869 Closed in the default model.

4002. 7-Dehydrochenodeoxycholic acid transport via bicarbonate countertransport
   HCO3- [cytosol] + 7-Dehydrochenodeoxycholic acid; 7oxo-3alpha-hydroxy-5beta-cholan-24-oic acid [extracellular] => HCO3- [extracellular] + 7-Dehydrochenodeoxycholic acid; 7oxo-3alpha-hydroxy-5beta-cholan-24-oic acid [cytosol]
   Genes: SLCO1B3 or SLCO1B1 or SLC51A or SLC51B
   Evidence: PMID 25210150, 26579438 Closed in the default model.

4003. 7-Dehydrochenodeoxycholic acid transport via sodium cotransport
   2 Na+ [extracellular] + 7-Dehydrochenodeoxycholic acid; 7oxo-3alpha-hydroxy-5beta-cholan-24-oic acid [extracellular] => 2 Na+ [cytosol] + 7-Dehydrochenodeoxycholic acid; 7oxo-3alpha-hydroxy-5beta-cholan-24-oic acid [cytosol]
   Genes: SLC10A1 or SLC10A2
   Evidence: PMID 25210150, 26579438 Closed in the default model.

4004. 7-Dehydrocholic acid ABC bile acid transporter
   ATP [cytosol] + H2O [cytosol] + 7-Dehydrocholic acid; 7-Oxodeoxycholic acid; 7oxo-3alpha,12alpha-Dihydroxy-5beta-cholan-24-oic acid [cytosol] => ADP [cytosol] + H+ [cytosol] + Pi [cytosol] + 7-Dehydrocholic acid; 7-Oxodeoxycholic acid; 7oxo-3alpha,12alpha-Dihydroxy-5beta-cholan-24-oic acid [extracellular]
   Genes: ABCC2 or ABCB11 or ABCC3 or ABCC4
   Evidence: PMID 25210150, 26579438, 23506869 Closed in the default model.

4005. 7-Dehydrocholic acid transport via bicarbonate countertransport
   HCO3- [cytosol] + 7-Dehydrocholic acid; 7-Oxodeoxycholic acid; 7oxo-3alpha,12alpha-Dihydroxy-5beta-cholan-24-oic acid [extracellular] => HCO3- [extracellular] + 7-Dehydrocholic acid; 7-Oxodeoxycholic acid; 7oxo-3alpha,12alpha-Dihydroxy-5beta-cholan-24-oic acid [cytosol]
   Genes: SLCO1B3 or SLCO1B1 or SLC51A or SLC51B
   Evidence: PMID 25210150, 26579438 Closed in the default model.

4006. 7-Dehydrocholic acid transport via sodium cotransport
   2 Na+ [extracellular] + 7-Dehydrocholic acid; 7-Oxodeoxycholic acid; 7oxo-3alpha,12alpha-Dihydroxy-5beta-cholan-24-oic acid [extracellular] => 2 Na+ [cytosol] + 7-Dehydrocholic acid; 7-Oxodeoxycholic acid; 7oxo-3alpha,12alpha-Dihydroxy-5beta-cholan-24-oic acid [cytosol]
   Genes: SLC10A1 or SLC10A2
   Evidence: PMID 25210150, 26579438 Closed in the default model.

4007. Coprostanol ABC bile acid transporter
   ATP [cytosol] + H2O [cytosol] + Coprostanol [cytosol] => ADP [cytosol] + H+ [cytosol] + Pi [cytosol] + Coprostanol [extracellular]
   Genes: ABCC2 or ABCB11 or ABCC3 or ABCC4
   Evidence: PMID 25210150, 26579438, 23506869 Closed in the default model.

4008. Coprostanol transport via bicarbonate countertransport
   HCO3- [cytosol] + Coprostanol [extracellular] => HCO3- [extracellular] + Coprostanol [cytosol]
   Genes: SLCO1B3 or SLCO1B1 or SLC51A or SLC51B
   Evidence: PMID 25210150, 26579438 Closed in the default model.

4009. Coprostanol transport via sodium cotransport
   2 Na+ [extracellular] + Coprostanol [extracellular] => 2 Na+ [cytosol] + Coprostanol [cytosol]
   Genes: SLC10A1 or SLC10A2
   Evidence: PMID 25210150, 26579438 Closed in the default model.

4010. hyocholic acid ABC bile acid transporter
   ATP [cytosol] + H2O [cytosol] + Hyocholic acid; gamma-Muricholate [cytosol] => ADP [cytosol] + H+ [cytosol] + Pi [cytosol] + Hyocholic acid; gamma-Muricholate [extracellular]
   Genes: ABCC2 or ABCB11 or ABCC3
   Evidence: PMID 25210150, 26579438 Closed in the default model.

4011. hyocholic acid transport via bicarbonate countertransport
   HCO3- [cytosol] + Hyocholic acid; gamma-Muricholate [extracellular] => HCO3- [extracellular] + Hyocholic acid; gamma-Muricholate [cytosol]
   Genes: SLCO1B3 or SLCO1B1 or SLC51A or SLC51B
   Evidence: PMID 25210150, 26579438 Closed in the default model.

4012. Bile salt transport (hyocholic acid)
   Hyocholic acid; gamma-Muricholate [cytosol] => Hyocholic acid; gamma-Muricholate [endoplasmic reticulum]
   Evidence: PMID 15975683 Closed in the default model.

4013. hyocholic acid transport via sodium cotransport
   2 Na+ [extracellular] + Hyocholic acid; gamma-Muricholate [extracellular] => 2 Na+ [cytosol] + Hyocholic acid; gamma-Muricholate [cytosol]
   Genes: SLC10A1 or SLC10A2
   Evidence: PMID 25210150, 26579438 Closed in the default model.

4014. Isochenodeoxycholic acid ABC bile acid transporter
   ATP [cytosol] + H2O [cytosol] + Isochenodeoxycholic acid; 3beta,7alpha-Dihydroxy-5beta-cholanic acid [cytosol] => ADP [cytosol] + H+ [cytosol] + Pi [cytosol] + Isochenodeoxycholic acid; 3beta,7alpha-Dihydroxy-5beta-cholanic acid [extracellular]
   Genes: ABCC2 or ABCB11 or ABCC3 or ABCC4
   Evidence: PMID 25210150, 26579438, 23506869 Closed in the default model.

4015. Isochenodeoxycholic acid transport via bicarbonate countertransport
   HCO3- [cytosol] + Isochenodeoxycholic acid; 3beta,7alpha-Dihydroxy-5beta-cholanic acid [extracellular] => HCO3- [extracellular] + Isochenodeoxycholic acid; 3beta,7alpha-Dihydroxy-5beta-cholanic acid [cytosol]
   Genes: SLCO1B3 or SLCO1B1 or SLC51A or SLC51B
   Evidence: PMID 25210150, 26579438 Closed in the default model.

4016. Isochenodeoxycholic acid transport via sodium cotransport
   2 Na+ [extracellular] + Isochenodeoxycholic acid; 3beta,7alpha-Dihydroxy-5beta-cholanic acid [extracellular] => 2 Na+ [cytosol] + Isochenodeoxycholic acid; 3beta,7alpha-Dihydroxy-5beta-cholanic acid [cytosol]
   Genes: SLC10A1 or SLC10A2
   Evidence: PMID 25210150, 26579438 Closed in the default model.

4017. Isocholic acid ABC bile acid transporter
   ATP [cytosol] + H2O [cytosol] + Isochenodeoxycholic acid; 3beta,7alpha,12alpha-Trihydroxy-5beta-cholanic acid [cytosol] => ADP [cytosol] + H+ [cytosol] + Pi [cytosol] + Isochenodeoxycholic acid; 3beta,7alpha,12alpha-Trihydroxy-5beta-cholanic acid [extracellular]
   Genes: ABCC2 or ABCB11 or ABCC3 or ABCC4
   Evidence: PMID 25210150, 26579438, 23506869 Closed in the default model.

4018. Isocholic acid transport via bicarbonate countertransport
   HCO3- [cytosol] + Isochenodeoxycholic acid; 3beta,7alpha,12alpha-Trihydroxy-5beta-cholanic acid [extracellular] => HCO3- [extracellular] + Isochenodeoxycholic acid; 3beta,7alpha,12alpha-Trihydroxy-5beta-cholanic acid [cytosol]
   Genes: SLCO1B3 or SLCO1B1 or SLC51A or SLC51B
   Evidence: PMID 25210150, 26579438 Closed in the default model.

4019. Isocholic acid transport via sodium cotransport
   2 Na+ [extracellular] + Isochenodeoxycholic acid; 3beta,7alpha,12alpha-Trihydroxy-5beta-cholanic acid [extracellular] => 2 Na+ [cytosol] + Isochenodeoxycholic acid; 3beta,7alpha,12alpha-Trihydroxy-5beta-cholanic acid [cytosol]
   Genes: SLC10A1 or SLC10A2
   Evidence: PMID 25210150, 26579438 Closed in the default model.

4020. taurohyocholic acid ABC bile acid transporter
   ATP [cytosol] + H2O [cytosol] + Taurohyocholic acid; N-(3alpha,6alpha,7alpha-Trihydroxy-5beta-cholan-24-oyl)taurine [cytosol] => ADP [cytosol] + H+ [cytosol] + Pi [cytosol] + Taurohyocholic acid; N-(3alpha,6alpha,7alpha-Trihydroxy-5beta-cholan-24-oyl)taurine [extracellular]
   Genes: ABCC2 or ABCB11 or ABCC3
   Evidence: PMID 25210150, 26579438 Closed in the default model.

4021. taurohyocholic acid transport via bicarbonate countertransport
   HCO3- [cytosol] + Taurohyocholic acid; N-(3alpha,6alpha,7alpha-Trihydroxy-5beta-cholan-24-oyl)taurine [extracellular] => HCO3- [extracellular] + Taurohyocholic acid; N-(3alpha,6alpha,7alpha-Trihydroxy-5beta-cholan-24-oyl)taurine [cytosol]
   Genes: SLCO1B3 or SLCO1B1 or SLC51A or SLC51B
   Evidence: PMID 25210150, 26579438 Closed in the default model.

4022. taurohyocholic acid transport via sodium cotransport
   2 Na+ [extracellular] + Taurohyocholic acid; N-(3alpha,6alpha,7alpha-Trihydroxy-5beta-cholan-24-oyl)taurine [extracellular] => 2 Na+ [cytosol] + Taurohyocholic acid; N-(3alpha,6alpha,7alpha-Trihydroxy-5beta-cholan-24-oyl)taurine [cytosol]
   Genes: SLC10A1 or SLC10A2
   Evidence: PMID 25210150, 26579438 Closed in the default model.

4023. Ursocholic acid ABC bile acid transporter
   ATP [cytosol] + H2O [cytosol] + Ursocholic acid; 3alpha,7beta,12alpha-Trihydroxy-5beta-cholan-24-oic acid; 3alpha,7beta,12alpha-Trihydroxy-5beta-cholanic acid; 7beta-Hydroxyisocholic acid; 7-Epicholic acid [cytosol] => ADP [cytosol] + H+ [cytosol] + Pi [cytosol] + Ursocholic acid; 3alpha,7beta,12alpha-Trihydroxy-5beta-cholan-24-oic acid; 3alpha,7beta,12alpha-Trihydroxy-5beta-cholanic acid; 7beta-Hydroxyisocholic acid; 7-Epicholic acid [extracellular]
   Genes: ABCC2 or ABCB11 or ABCC3 or ABCC4
   Evidence: PMID 25210150, 26579438, 23506869 Closed in the default model.

4024. Ursocholic acid transport via bicarbonate countertransport
   HCO3- [cytosol] + Ursocholic acid; 3alpha,7beta,12alpha-Trihydroxy-5beta-cholan-24-oic acid; 3alpha,7beta,12alpha-Trihydroxy-5beta-cholanic acid; 7beta-Hydroxyisocholic acid; 7-Epicholic acid [extracellular] => HCO3- [extracellular] + Ursocholic acid; 3alpha,7beta,12alpha-Trihydroxy-5beta-cholan-24-oic acid; 3alpha,7beta,12alpha-Trihydroxy-5beta-cholanic acid; 7beta-Hydroxyisocholic acid; 7-Epicholic acid [cytosol]
   Genes: SLCO1B3 or SLCO1B1 or SLC51A or SLC51B
   Evidence: PMID 25210150, 26579438 Closed in the default model.

4025. Ursocholic acid transport via sodium cotransport
   2 Na+ [extracellular] + Ursocholic acid; 3alpha,7beta,12alpha-Trihydroxy-5beta-cholan-24-oic acid; 3alpha,7beta,12alpha-Trihydroxy-5beta-cholanic acid; 7beta-Hydroxyisocholic acid; 7-Epicholic acid [extracellular] => 2 Na+ [cytosol] + Ursocholic acid; 3alpha,7beta,12alpha-Trihydroxy-5beta-cholan-24-oic acid; 3alpha,7beta,12alpha-Trihydroxy-5beta-cholanic acid; 7beta-Hydroxyisocholic acid; 7-Epicholic acid [cytosol]
   Genes: SLC10A1 or SLC10A2
   Evidence: PMID 25210150, 26579438 Closed in the default model.

4026. MAR10082
   ATP [cytosol] + H2O [cytosol] + omega-muricholic acid [cytosol] => ADP [cytosol] + H+ [cytosol] + Pi [cytosol] + omega-muricholic acid [extracellular]
   Genes: ABCB11 or ABCC3
   Evidence: PMID 17404808, 19498215 Closed in the default model.

4027. MAR10118
   2 Na+ [extracellular] + omega-muricholic acid [extracellular] => 2 Na+ [cytosol] + omega-muricholic acid [cytosol]
   Genes: SLC10A1
   Evidence: PMID 17404808, 19498215 Closed in the default model.

4028. MAR10103
   ATP [cytosol] + H2O [cytosol] + hyocholic acid [cytosol] => ADP [cytosol] + H+ [cytosol] + Pi [cytosol] + hyocholic acid [extracellular]
   Genes: ABCB11 or ABCC3
   Evidence: PMID 17404808, 19498215 Closed in the default model.

4029. MAR10119
   2 Na+ [extracellular] + hyocholic acid [extracellular] => 2 Na+ [cytosol] + hyocholic acid [cytosol]
   Genes: SLC10A1
   Evidence: PMID 17404808, 19498215 Closed in the default model.

4030. MAR10110
   ATP [cytosol] + H2O [cytosol] + dehydrocholic acid [cytosol] => ADP [cytosol] + H+ [cytosol] + Pi [cytosol] + dehydrocholic acid [extracellular]
   Genes: ABCB11 or ABCC3
   Evidence: PMID 17404808, 19498215 Closed in the default model.

4031. MAR10120
   2 Na+ [extracellular] + dehydrocholic acid [extracellular] => 2 Na+ [cytosol] + dehydrocholic acid [cytosol]
   Genes: SLC10A1
   Evidence: PMID 17404808, 19498215 Closed in the default model.

4032. MAR10125
   ATP [cytosol] + H2O [cytosol] + tauro-hyodeoxycholic acid [cytosol] => ADP [cytosol] + H+ [cytosol] + Pi [cytosol] + tauro-hyodeoxycholic acid [extracellular]
   Genes: ABCB11 or ABCC3
   Evidence: PMID 17404808, 19498215 Closed in the default model.

4033. MAR10127
   2 Na+ [extracellular] + tauro-hyodeoxycholic acid [extracellular] => 2 Na+ [cytosol] + tauro-hyodeoxycholic acid [cytosol]
   Genes: SLC10A1
   Evidence: PMID 17404808, 19498215 Closed in the default model.

Boundary reactions, extracellular, both ways: lathosterol.